One subsystem of EMBL GEMs Prevotella multiformis DSM 16608, a genome-scale metabolic model of Prevotella multiformis DSM 16608: 9 reactions.
The model file names no subsystems; reactions are grouped by the subsystem or pathway that their identifiers have in BiGG, VMH, KEGG or MetaCyc, so a group may be only a fragment of its pathway.

- 3 H+ + (S)-Methylmalonyl-CoA + 2 NADPH + Arachidic acid → CO2 + CoA + H2O + 2 NADP+ + Methyl behenic acid in the cytosol. FASm220, no gene assigned.
- 3 H+ + (S)-Methylmalonyl-CoA + 2 NADPH + Methyl behenic acid → CO2 + CoA + H2O + 2 NADP+ + Dimethyl lignoceric acid in the cytosol. FASm240, no gene assigned.
- 3 H+ + (S)-Methylmalonyl-CoA + 2 NADPH + Dimethyl lignoceric acid → CO2 + CoA + H2O + 2 NADP+ + Tri-methyl hexacosanoate in the cytosol. FASm260, no gene assigned.
- 3 H+ + (S)-Methylmalonyl-CoA + 2 NADPH + Tri-methyl hexacosanoate → CO2 + CoA + H2O + 2 NADP+ + Tetra-methyl octacosanoate in the cytosol. FASm280, no gene assigned.
- 2 H+ + 2 Tetra-methyl octacosanoate + Phthiocerol A → 2 H2O + Phthiocerol dimycocerosate A (Mtb) in the cytosol. PDIMAS, no gene assigned.
- 14 H+ + 2 Malonyl-CoA + 2 (S)-Methylmalonyl-CoA + 10 NADPH + Eicosanoyl-ACP (n-C20:0) → 2 CO2 + 4 CoA + 5 H2O + 10 NADP+ + Phthiocerol precursor bound ACP in the cytosol. PREPTHS, no gene assigned.
- H2O + Phthiocerol precursor bound ACP → Acyl carrier protein + H+ + Phthiocerol precursor in the cytosol. PREPHACPH, no gene assigned.
- H+ + Phthiocerol precursor → CO2 + Phthiodolone in the cytosol. PHTHDLS, no gene assigned.
- S-Adenosyl-L-methionine + NADPH + Phthiodolone → S-Adenosyl-L-homocysteine + NADP+ + Phthiocerol A in the cytosol. PHTHS, no gene assigned.

Subsystem: Membrane Metabolism